Menaquinone and Phylloquinone Biosynthesis in Mycobacterium tuberculosis H37Rv
Subsystem of Mycobacterium tuberculosis H37Rv SEED model (ModelSEED/ProjectNotebooks), a genome-scale metabolic model of Mycobacterium tuberculosis H37Rv. It holds 6 reactions and 6 genes.

1. 2-succinyl-5-enolpyruvyl-6-hydroxy-3-cyclohexene-1-carboxylate (rxn11702), EC 2.2.1.9
   2-Oxoglutarate + H+ + Isochorismate -> CO2 + 2-Succinyl-5-enolpyruvyl-6-hydroxy-3-cyclohexene-1-carboxylate  (cytosol)
   Genes: peg.555

2. rxn04673, EC 2.5.1.-
   1-4-Dihydroxy-2-naphthoate + Phytyl diphosphate -> CO2 + PPi + H+ + Demethylphylloquinone  (cytosol)
   Genes: peg.534

3. rxn04674, EC 2.1.1.-
   S-Adenosyl-L-methionine + Demethylphylloquinone -> S-Adenosyl-homocysteine + H+ + Vitamin K1  (cytosol)
   Genes: peg.558

4. O-succinylbenzoate-CoA synthase (rxn02832), EC 4.2.1.-
   SHCHC -> H2O + Succinylbenzoate  (cytosol)
   Genes: peg.553

5. O-Succinylbenzoate:CoA ligase (AMP-forming) (rxn02831), EC 6.2.1.26
   ATP + CoA + H+ + Succinylbenzoate -> PPi + AMP + Succinylbenzoyl-CoA  (cytosol)
   Genes: peg.551

6. rxn05024, EC 4.1.3.36
   H+ + Succinylbenzoyl-CoA -> H2O + 1,4-Dihydroxy-2-naphthoyl-CoA  (cytosol)
   Genes: peg.548